Prevotella_melaninogenica_ATCC_25845_SEED_model (Waschina/gapseqEval), a genome-scale metabolic model of Prevotella melaninogenica ATCC 25845: subsystems with one or two reactions
The model file names no subsystems; reactions are grouped by the subsystem or pathway that their identifiers have in BiGG, VMH, KEGG or MetaCyc, so a group may be only a fragment of its pathway.

Limonene and pinene degradation
1. trans-2-Methyl-5-isopropylhexa-2,5-dienal dehydrogenase, EC 1.2.1.-
   H2O + NAD + trans-2-Methyl-5-isopropylhexa-2,5-dienal <-> NADH + 2 H+ + trans-2-Methyl-5-isopropylhexa-2,5-dienoic acid  (cytosol_0)
   Genes: fig|553174.6.peg.1156
2. cis-2-Methyl-5-isopropylhexa-2,5-dienal dehydrogenase, EC 1.2.1.-
   H2O + NAD + cis-2-Methyl-5-isopropylhexa-2,5-dienal <-> NADH + 2 H+ + cis-2-Methyl-5-isopropylhexa-2,5-dienoic acid  (cytosol_0)
   Genes: fig|553174.6.peg.1156

S-adenosyl-L-methionine cycle I
1. S ribosylhomocysteine lyase, EC 4.4.1.21
   S-Ribosylhomocysteine -> Homocysteine + 4-5-dihydroxy-2-3-pentanedione  (cytosol_0)
   Genes: fig|553174.6.peg.2320

Phosphonate and phosphinate metabolism
1. CTP:ethanolamine-phosphate cytidylyltransferase, EC 2.7.7.14
   CTP + Ciliatine <-> PPi + H+ + CMPciliatine  (cytosol_0)
   Genes: fig|553174.6.peg.248

Taurine and hypotaurine metabolism
1. ATP:acetate phosphotransferase, EC 2.7.2.1, 2.7.2.15
   ATP + Acetate <-> ADP + Acetylphosphate  (cytosol_0)
   Genes: fig|553174.6.peg.1200
2. acetyl CoA phosphate acetyltransferase, EC 2.3.1.8
   Phosphate + Acetyl-CoA <-> CoA + Acetylphosphate  (cytosol_0)
   Genes: fig|553174.6.peg.1199

pyruvate fermentation to opines
1. N D 1 carboxyethyl beta alanine NAD plus oxidoreductase beta alanine forming, EC 1.5.1.26
   H2O + NAD + beta-Alanopine <-> NADH + Pyruvate + H+ + beta-Alanine  (cytosol_0)
   Genes: fig|553174.6.peg.1789

Carbon fixation pathways in prokaryotes
1. 3S citryl CoA oxaloacetate lyase acetyl CoA forming, EC 4.1.3.34
   (3S)-Citryl-CoA <-> Acetyl-CoA + Oxaloacetate + H+  (cytosol_0)
   Genes: fig|553174.6.peg.19
2. Succinate:(acceptor) oxidoreductase, EC 1.3.99.1
   Fumarate + FADH2 -> FAD + Succinate + H+  (cytosol_0)
   Genes: fig|553174.6.peg.51 and unknown gene and fig|553174.6.peg.50

Steroid biosynthesis
1. rxn07312, EC 2.1.1.41
   S-Adenosyl-L-methionine + Cycloartenol <-> S-Adenosyl-homocysteine + H+ + 24-Methylenecycloartanol  (cytosol_0)
   Genes: fig|553174.6.peg.1788
2. S-Adenosyl-L-methionine:zymosterol C-methyltransferase, EC 2.1.1.41
   S-Adenosyl-L-methionine + Zymosterol <-> S-Adenosyl-homocysteine + H+ + Fecosterol  (cytosol_0)
   Genes: fig|553174.6.peg.1788

fructan biosynthesis
1. sucrose sucrose 1 beta D fructosyltransferase, EC 2.4.1.99
   2 Sucrose <-> D-Glucose + 1F-beta-D-Fructosylsucrose  (cytosol_0)
   Genes: fig|553174.6.peg.754

citrate lyase activation
1. ATP 3 dephospho CoA 5 triphosphoribosyltransferase, EC 2.4.2.52, 2.7.8.25
   ATP + Dephospho-CoA <-> Adenine + 2'-(5''-triphosphoribosyl)-3'-dephospho-CoA  (cytosol_0)
   Genes: fig|553174.6.peg.1353

Clavulanic acid biosynthesis
1. rxn03762, EC 2.5.1.66
   L-Arginine + Glyceraldehyde3-phosphate <-> Phosphate + H+ + L-N2-(2-Carboxyethyl)arginine  (cytosol_0)
   Genes: fig|553174.6.peg.253

Carbon fixation in photosynthetic organisms
1. Sedoheptulose 1,7-bisphosphate D-glyceraldehyde-3-phosphate-lyase, EC 4.1.2.-, 4.1.2.13
   Sedoheptulose 1,7-bisphosphate <-> Glycerone-phosphate + D-Erythrose4-phosphate  (cytosol_0)
   Genes: fig|553174.6.peg.379
2. D Fructose 6 phosphate D glyceraldehyde 3 phosphate glycolaldehyde transferase, EC 2.2.1.1
   D-fructose-6-phosphate + Glyceraldehyde3-phosphate <-> D-Xylulose5-phosphate + D-Erythrose4-phosphate  (cytosol_0)
   Genes: fig|553174.6.peg.1449

Arachidonic acid metabolism
1. Glutathione: 15-HPETE oxidoreductase, EC 1.11.1.9
   2 GSH + 15(S)-HPETE <-> H2O + Oxidized glutathione + 15(S)-HETE  (cytosol_0)
   Genes: fig|553174.6.peg.84 or fig|553174.6.peg.924 or fig|553174.6.peg.1884
2. Glutathione: 5-HPETE oxidoreductase, EC 1.11.1.9
   2 GSH + 5(S)-HPETE <-> H2O + Oxidized glutathione + 5-HETE  (cytosol_0)
   Genes: fig|553174.6.peg.84 or fig|553174.6.peg.924 or fig|553174.6.peg.1884

Ether lipid metabolism
1. rxn07261, EC 2.7.8.1
   CMP + 2 H+ + Plasmenylethanolamine <-> CDPethanolamine + 1-Alkenyl-2-acylglycerol  (cytosol_0)
   Genes: fig|553174.6.peg.216
2. CDPethanolamine 1 alkyl 2 acylglycerol ethanolaminephosphotransferase, EC 2.7.8.1
   CDPethanolamine + 1-Alkyl-2-acylglycerol <-> CMP + 2 H+ + 1-Alkyl-2-acylglycerophosphoethanolamine  (cytosol_0)
   Genes: fig|553174.6.peg.216

Indole alkaloid biosynthesis
1. S Adenosyl L methionine 16 methoxy 2 3 dihydro 3 hydroxytabersonine N methyltransferase, EC 2.1.1.99
   S-Adenosyl-L-methionine + 16-Methoxy-2,3-dihydro-3-hydroxytabersonine <-> S-Adenosyl-homocysteine + H+ + Deacetoxyvindoline  (cytosol_0)
   Genes: fig|553174.6.peg.1820

superpathway of chorismate metabolism
1. GTP 7,8-8,9-dihydrolase, EC 3.5.4.16
   H2O + GTP <-> Formate + H+ + 7,8-Dihydroneopterin 3'-triphosphate  (cytosol_0)
   Genes: fig|553174.6.peg.467
2. 1,4-dihydroxy-2-naphthoate octaprenyltransferase, EC 2.5.1.74
   1-4-Dihydroxy-2-naphthoate + Farnesylfarnesylgeraniol -> 2-Demethylmenaquinol 8 + CO2 + PPi  (cytosol_0)
   Genes: unknown gene

Polycyclic aromatic hydrocarbon degradation
1. rxn03921, EC 1.2.1.-
   H2O + NAD + 1-Hydroxy-2-naphthaldehyde <-> NADH + 2 H+ + 1-Hydroxy-2-naphthoate  (cytosol_0)
   Genes: fig|553174.6.peg.1156
2. 2 formylbenzoate NAD plus oxidoreductase, EC 1.2.1.78
   H2O + NAD + o-Formylbenzoic acid <-> NADH + 2 H+ + Phthalate  (cytosol_0)
   Genes: fig|553174.6.peg.1156

Lysine degradation
1. 6-Amino-2-oxohexanoate cyclation
   2-Oxo-6-aminocaproate -> H2O + H+ + delta1-Piperideine-2-carboxylate  (cytosol_0)
   Genes: unknown gene

Butanoate metabolism
1. Acetoin racemase, EC 5.1.2.4
   ACTN <-> (S)-Acetoin  (cytosol_0)
   Genes: fig|553174.6.peg.908
2. Acetoacetate:CoA ligase (AMP-forming), EC 6.2.1.16
   ATP + CoA + Acetoacetate -> PPi + AMP + H+ + Acetoacetyl-CoA  (cytosol_0)
   Genes: (fig|553174.6.peg.1920 or fig|553174.6.peg.1687 or fig|553174.6.peg.1230) and unknown gene

rubber biosynthesis
1. Farnesyl diphosphate Isopentenyl diphosphate farnesyl cistransferase, EC 2.5.1.-
   Isopentenyldiphosphate + Farnesyldiphosphate -> PPi + H+ + trans,trans,cis-Geranylgeranyl diphosphate  (cytosol_0)
   Genes: fig|553174.6.peg.1348

sophoraflavanone G biosynthesis
1. dimethylallyl-diphosphate:leachianone-G 2''-dimethylallyltransferase, EC 2.5.1.71
   DMAPP + Leachianone G <-> PPi + H+ + Sophoraflavanone G  (cytosol_0)
   Genes: fig|553174.6.peg.918 or fig|553174.6.peg.807
2. dimethylallyl-diphosphate:naringenin 8-dimethylallyltransferase, EC 2.5.1.70
   DMAPP + Naringenin <-> PPi + H+ + Flavaprenin  (cytosol_0)
   Genes: fig|553174.6.peg.2099

Inositol phosphate metabolism
1. myo inositol hexakisphosphate 4 phosphohydrolase, EC 3.1.3.26, 3.1.3.62
   H2O + Phytate <-> Phosphate + H+ + Inositol 1,2,3,5,6-pentakisphosphate  (cytosol_0)
   Genes: fig|553174.6.peg.596 or fig|553174.6.peg.237
2. ATP:1D-myo-inositol-1,4,5-trisphosphate 3-phosphotransferase, EC 2.7.1.127
   ATP + Ins(1,4,5)P3 <-> ADP + Inositol 1,3,4,5-tetrakisphosphate  (cytosol_0)
   Genes: fig|553174.6.peg.826

Tryptophan metabolism
1. rxn03366, EC 1.2.1.-
   H2O + NADP + 5-(2'-Formylethyl)-4,6-dihydroxypicolinate <-> NADPH + 2 H+ + 5-(2'-Carboxyethyl)-4,6-dihydroxypicolinate  (cytosol_0)
   Genes: fig|553174.6.peg.1156
2. rxn03365, EC 1.2.1.-
   H2O + NAD + 5-(2'-Formylethyl)-4,6-dihydroxypicolinate <-> NADH + 2 H+ + 5-(2'-Carboxyethyl)-4,6-dihydroxypicolinate  (cytosol_0)
   Genes: fig|553174.6.peg.1156

superpathway of phospholipid biosynthesis II (plants)
1. CTP:N-methylethanolamine-phosphate cytidylyltransferase, EC 2.7.7.57
   CTP + N-Methylethanolamine phosphate <-> PPi + CDP-N-methylethanolamine  (cytosol_0)
   Genes: fig|553174.6.peg.148

ATP biosynthesis
1. F1 ATPase, EC 3.6.3.14, 7.1.2.2
   ADP [cytosol_0] + Phosphate [cytosol_0] + 4 H+ [extracellular_0] <-> H2O [cytosol_0] + ATP [cytosol_0] + 3 H+ [cytosol_0]
   Genes: fig|553174.6.peg.1463 and unknown gene and fig|553174.6.peg.1464 and fig|553174.6.peg.1470 and fig|553174.6.peg.1471 and unknown gene and fig|553174.6.peg.1469 and unknown genes

D-Alanine metabolism
1. alanine racemase, EC 5.1.1.1
   L-Alanine <-> D-Alanine  (cytosol_0)
   Genes: fig|553174.6.peg.2246
2. D-AlanineD-Alanine ligase (ADP-forming), EC 6.3.2.4
   ATP + 2 D-Alanine -> Ala-Ala + ADP + H+ + Phosphate  (cytosol_0)
   Genes: unknown gene

Caprolactam degradation
1. Cyclohexylamine:oxygen oxidoreductase (deaminating), EC 1.4.3.12
   H2O + O2 + Cyclohexanamine <-> NH3 + H2O2 + Cyclohexanone  (cytosol_0)
   Genes: fig|553174.6.peg.1931

superpathway of methylglyoxal degradation
1. D-lactate dehydrogenase, EC 1.1.-.-, 1.1.2.4, 1.1.5.-
   D-Lactate + Ubiquinone-8 -> Pyruvate + Ubiquinol-8  (cytosol_0)
   Genes: fig|553174.6.peg.786

aerobic respiration I (cytochrome c)
1. dihydronicotinamide adenine dinucleotide coenzyme Q reductase, EC 1.6.5.2, 1.6.5.3, 1.6.5.9
   NADH + H+ + Ubiquinone-8 -> NAD + Ubiquinol-8  (cytosol_0)
   Genes: fig|553174.6.peg.108
2. fumarate reductase complex ie FRD involved in anaerobic respiration repressed in aerobic respiration, EC 1.3.5.1, 1.3.99.1
   Succinate + Ubiquinone-8 <-> Fumarate + Ubiquinol-8  (cytosol_0)
   Genes: fig|553174.6.peg.50 or (fig|553174.6.peg.50 and fig|553174.6.peg.51)

lactose degradation II
1. 3-Ketolactose galactohydrolase, EC 3.2.1.23
   H2O + 3-Ketolactose <-> beta-D-Glucose + 3-Keto-beta-D-galactose  (cytosol_0)
   Genes: fig|553174.6.peg.1049 or fig|553174.6.peg.2159 or fig|553174.6.peg.1962 or fig|553174.6.peg.2237

Cyanoamino acid metabolism
1. (Z)-phenylacetaldehyde-oxime hydro-lyase, EC 4.99.1.7
   (Z)-Phenylacetaldehyde oxime <-> H2O + Benzyl cyanide  (cytosol_0)
   Genes: fig|553174.6.peg.2246

Phenylalanine metabolism
1. L phenylalanine ammonia lyase trans cinnamate forming, EC 4.3.1.24, 4.3.1.25, 4.3.1.5
   L-Phenylalanine <-> NH3 + (E)-Cinnamate  (cytosol_0)
   Genes: fig|553174.6.peg.1707
2. L-Phenylalanine:2-oxoglutarate aminotransferase, EC 2.6.1.1, 2.6.1.5, 2.6.1.57
   2-Oxoglutarate + L-Phenylalanine <-> L-Glutamate + Phenylpyruvate  (cytosol_0)
   Genes: fig|553174.6.peg.1772 and unknown gene

Benzoate degradation
1. 4-Carboxymuconolactone carboxy-lyase, EC 4.1.1.44
   H+ + 4-Carboxymuconolactone -> CO2 + 3-oxoadipate-enol-lactone  (cytosol_0)
   Genes: fig|553174.6.peg.1399
2. 4-Carboxymethylbut-3-en-4-olide enol-lactonohydrolase, EC 3.1.1.24
   H2O + 3-oxoadipate-enol-lactone -> H+ + 3-Oxoadipate  (cytosol_0)
   Genes: fig|553174.6.peg.2178

beta-Alanine metabolism
1. L aspartate 1 carboxy lyase beta alanine forming, EC 4.1.1.11, 4.1.1.15
   L-Aspartate + H+ -> CO2 + beta-Alanine  (cytosol_0)
   Genes: fig|553174.6.peg.1867
2. Pantoate beta alanine ligase AMP forming, EC 6.3.2.1
   ATP + beta-Alanine + Pantoate -> PPi + AMP + 2 H+ + PAN  (cytosol_0)
   Genes: fig|553174.6.peg.1868

Zeatin biosynthesis
1. 2-Isopentenyl-diphosphate:ATP delta2-isopentenyltransferase, EC 2.5.1.-, 2.5.1.112
   ATP + DMAPP <-> PPi + H+ + Isopentenyl-ATP  (cytosol_0)
   Genes: fig|553174.6.peg.1196
2. 2-Isopentenyl-diphosphate:ADP delta2-isopentenyltransferase, EC 2.5.1.-, 2.5.1.112
   ADP + DMAPP <-> PPi + H+ + Isopentenyl-ADP  (cytosol_0)
   Genes: fig|553174.6.peg.1196

long-chain fatty acid activation
1. acyl coenzyme A ligase, EC 6.2.1.3
   ATP + CoA + ocdca -> PPi + AMP + H+ + strcoa  (cytosol_0)
   Genes: fig|553174.6.peg.1687 or fig|553174.6.peg.1230 or fig|553174.6.peg.1920
2. acyl coenzyme A ligase, EC 6.2.1.3
   ATP + CoA + Myristic acid -> PPi + AMP + H+ + Myristoyl-CoA  (cytosol_0)
   Genes: fig|553174.6.peg.1920 or fig|553174.6.peg.1230 or fig|553174.6.peg.1687

L-lysine biosynthesis V
1. rxn04658, EC 1.2.1.-
   NADPH + H+ + N2-Acetyl-L-aminoadipyl-delta-phosphate -> NADP + Phosphate + N2-Acetyl-L-aminoadipate semialdehyde  (cytosol_0)
   Genes: fig|553174.6.peg.1156

Sesquiterpenoid and triterpenoid biosynthesis
1. 2E 6E farnesyl diphosphate lyase 3E 6E alpha farnesene forming, EC 4.2.3.46
   Farnesyldiphosphate <-> PPi + H+ + alpha-Farnesene  (cytosol_0)
   Genes: fig|553174.6.peg.518

Drug metabolism - other enzymes
1. 5 fluorouridine monophosphate diphosphate phospho alpha D ribosyl transferase, EC 2.4.2.10
   PRPP + 5-FU <-> PPi + 5-Fluorouridine monophosphate  (cytosol_0)
   Genes: fig|553174.6.peg.863
2. 5'-deoxy-5-fluorocytidine aminohydrolase, EC 3.5.4.5
   H2O + H+ + 5'-Deoxy-5-fluorocytidine <-> NH3 + Doxifluridine  (cytosol_0)
   Genes: fig|553174.6.peg.953

Aminobenzoate degradation
1. 4-Nitrophenyl phosphate phosphohydrolase, EC 3.1.3.1, 3.1.3.2, 3.1.3.41
   H2O + 4-Nitrophenyl phosphate -> Phosphate + PNP  (cytosol_0)
   Genes: fig|553174.6.peg.1614
2. 4 hydroxybenzoate carboxy lyase phenol forming, EC 4.1.1.61
   H+ + 4-Hydroxybenzoate <-> CO2 + Phenol  (cytosol_0)
   Genes: fig|553174.6.peg.446

sedoheptulose bisphosphate bypass
1. ATP:Sedoheptulose 7-phosphate 1-phosphotransferase, EC 2.7.1.11
   ATP + Sedoheptulose7-phosphate <-> ADP + H+ + Sedoheptulose 1,7-bisphosphate  (cytosol_0)
   Genes: fig|553174.6.peg.1462 or (fig|553174.6.peg.1613 or fig|553174.6.peg.1612)

Glycosphingolipid biosynthesis - ganglio series
1. D Galactosyl N acetyl D galactosaminyl N acetylneuraminyl D galactosyl D glucosylceramide galactohydrolase, EC 3.2.1.23
   H2O + GM1 <-> Galactose + GM2  (cytosol_0)
   Genes: fig|553174.6.peg.1962 or fig|553174.6.peg.2159 or fig|553174.6.peg.1049 or fig|553174.6.peg.2237

2'-deoxymugineic acid phytosiderophore biosynthesis
1. S adenosyl L methionine S adenosyl L methionine 3 amino 3 carboxypropyltransferase, EC 2.5.1.43
   3 S-Adenosyl-L-methionine <-> 4 H+ + 3 5-Methylthioadenosine + Nicotianamine  (cytosol_0)
   Genes: fig|553174.6.peg.1102

L-leucine degradation I
1. 4 methyl 2 oxopentanoate NAD plus oxidoreductase CoA mehtylpropanoylating, EC 1.2.1.25
   CoA + NAD + 4MOP -> CO2 + Isovaleryl-CoA + NADH  (cytosol_0)
   Genes: unknown gene

superpathway of (Kdo)2-lipid A biosynthesis
1. D arabinose 5 phosphate aldose ketose isomerase, EC 5.3.1.13
   D-Ribulose5-phosphate -> D-Arabinose5-phosphate  (cytosol_0)
   Genes: unknown gene

Lipid A-core biosynthesis (E. coli K-12)
1. heptosyltransferase I (LPS core synthesis), EC 2.4.-.-
   3 H+ + kdo2-lipid a + ADP-L-glycero-D-manno-heptose -> ADP + heptosyl-kdo2-lipidA  (cytosol_0)
   Genes: unknown gene
2. heptosyltransferase II (LPS core synthesis), EC 2.-.-.-
   heptosyl-kdo2-lipidA + ADP-L-glycero-D-manno-heptose -> ADP + heptosyl-heptosyl-kdo2-lipidA  (cytosol_0)
   Genes: unknown gene

L-isoleucine degradation I
1. S 3 methyl 2 oxopentanoate NAD plus 2 oxidoreductase CoA methylbutanoylating, EC 1.2.1.-, 1.2.1.25
   NAD + 3MOP + CoA -> NADH + CO2 + 2-Methylbutyryl-CoA  (cytosol_0)
   Genes: unknown gene

heptadecane biosynthesis
1. stearate acyl carrier protein ligase, EC 6.2.1.20
   AMP + PPi + 2 H+ + Octadecanoyl-ACP -> ACP + ocdca + ATP  (cytosol_0)
   Genes: unknown gene